Reactions with no subsystem in Streptococcus pneumoniae R6M2 PG
Subsystem of AGORA2 Streptococcus pneumoniae R6M2 PG, a genome-scale metabolic model of Streptococcus pneumoniae R6M2 PG, version 2.01. It holds 4 reactions and 5 genes.

- ADP [cytosol] + 4 H+ [extracellular space] + phosphate [cytosol] -> ATP [cytosol] + H2O [cytosol] + 3 H+ [cytosol]. ATP synthase (four protons for one ATP) (EC 3.6.3.14), encoded by unknown gene and KQY_RS0101285 and KQY_RS0101290 and KQY_RS0101300 and KQY_RS0101305 and unknown genes and KQY_RS0101295 and unknown gene.
- H+ + Menaquinol 8 + Trimethylamine N-oxide -> H2O + Menaquinone 8 + trimethylamine in the cytosol. Trimethylamine N-oxide reductase (menaquinol 8) (EC 1.6.6.9), no gene assigned.
- 0.0079397 10-Formyltetrahydrofolate + 0.0079397 2-Demethylmenaquinone 8 + 0.0079397 5-Methyltetrahydrofolate + 0.0079397 acyl carrier protein + 0.0018061 Peptidoglycan polymer (n subunits) + 0.0079397 Adenosylcobalamin + 0.0018061 Anteisoheptadecanoyllipoteichoic acid (n=24), linked, unsubstituted + 0.0018061 Anteisoheptadecanoyllipoteichoic acid (n=24), linked, N-acetyl-D-glucosamine + 0.0018061 Anteisoheptadecanoyllipoteichoic acid (n=24), linked, D-alanine substituted + 0.0018061 Anteisoheptadecanoyllipoteichoic acid (n=24), linked, glucose substituted + 0.26756 L-alanine + 0.0079397 S-Adenosyl-L-methionine + 0.1934 L-arginine + 0.14833 L-asparagine + 0.14833 L-aspartate + 41.2914 ATP + 0.0079397 calcium(2+) + 0.0079397 Chloride + 0.0085871 cardiolipin (tetraoctadecanoyl, n-C18:0) + 0.0085871 cardiolipin (14-methyl-hexadecanoyl, anteiso-C17) + 0.0085871 cardiolipin (15-methyl-hexadecanoyl, iso-C17) + 0.0079397 CoA + 0.0079397 Co2+ + 0.026124 CTP + 0.0079397 Cu2+ + 0.056954 L-cysteine + 0.016206 dATP + 0.01067 dCTP + 0.01067 dGTP + DNA replication + 0.016206 dTTP + 0.0079397 FAD + 0.0079397 Fe2+ + 0.0079397 Fe3+ + 0.261 L-glutamine + 0.261 L-glutamate + 0.40933 Glycine + 0.0018061 glycerol teichoic acid (n=45), linked, unsubstituted + 0.0018061 glycerol teichoic acid (n=45), linked, D-ala substituted + 0.0018061 glycerol teichoic acid (n=45), linked, glucose substituted + 0.0079397 Reduced glutathione + 0.042403 GTP + 41.257 H+ + 0.081948 L-histidine + 0.0018061 Isoheptadecanoyllipoteichoic acid (n=24), linked, unsubstituted + 0.0018061 Isoheptadecanoyllipoteichoic acid (n=24), linked, N-acetyl-D-glucosamine + 0.0018061 Isoheptadecanoyllipoteichoic acid (n=24), linked, D-alanine substituted + 0.0018061 Isoheptadecanoyllipoteichoic acid (n=24), linked, glucose substituted + 0.27043 L-isoleucine + 0.0079397 potassium + 0.34746 L-leucine + 0.3237 L-lysine + 0.1135 L-methionine + 0.0079397 magnesium + 0.0079397 Mn2+ + 0.0079397 Menaquinone 8 + 0.0079397 NAD+ + 0.0079397 NADP+ + 0.0085871 phosphatidylethanolamine (dioctadecanoyl, n-C18:0) + 0.0085871 Phosphatidylethanolamine (14-methyl-hexadecanoyl, anteiso-C17) + 0.0085871 Phosphatidylethanolamine (15-methyl-hexadecanoyl, iso-C17) + 0.0085871 Phosphatidylglycerol (dioctadecanoyl, n-C18:0) + 0.0085871 Phosphatidylglycerol (14-methyl-hexadecanoyl, anteiso-C17) + 0.0085871 Phosphatidylglycerol (15-methyl-hexadecanoyl, iso-C17) + 0.17619 L-phenylalanine + 0.0079397 Protoheme + 0.16103 L-proline + Protein biosynthesis + 0.0079397 Putrescine + 0.0079397 Pyridoxal 5-phosphate + 0.0079397 Ubiquinone-8 + 0.0079397 Riboflavin + RNA transcription + 0.21675 L-serine + 0.0079397 Siroheme + 0.0079397 sulfate + 0.0079397 Spermidine + 0.0018061 Stearoyllipoteichoic acid (n=24), linked, unsubstituted + 0.0018061 Stearoyllipoteichoic acid (n=24), linked, N-acetyl-D-glucosamine + 0.0018061 Stearoyllipoteichoic acid (n=24), linked, D-alanine substituted + 0.0018061 Stearoyllipoteichoic acid (n=24), linked, glucose substituted + 0.0018061 minor teichoic acid (acetylgalactosamine glucose phosphate, n=30) + 0.0079397 5,6,7,8-Tetrahydrofolate + 0.0079397 Thiamine diphosphate + 0.18684 L-threonine + 0.054496 L-tryptophan + 0.11104 L-tyrosine + 0.0018061 Undecaprenyl diphosphate + 0.028225 UTP + 0.30772 L-valine + 0.0079397 Zinc -> 0.0072242 Peptidoglycan polymer (n-1 subunits) + 41.257 ADP + 0.0079397 apoprotein + Produced biomass + 0.0079397 Cobinamide + 0.0079397 5,6-Dimethylbenzimidazole + 45.354 H2O + 41.2491 phosphate + 0.1849 Diphosphate in the cytosol. bio1, no gene assigned.
- 2-Demethylmenaquinol 8 + H+ + Trimethylamine N-oxide -> 2-Demethylmenaquinone 8 + H2O + trimethylamine in the cytosol. Trimethylamine N-oxide reductase (demethylmenaquinol 8) (EC 1.6.6.9), no gene assigned.

Genes: KQY_RS0101285, KQY_RS0101290, KQY_RS0101300, KQY_RS0101305, KQY_RS0101295